One subsystem of 638 (emmaatlls/git_repository_emma), a genome-scale metabolic model of an organism or community that the file does not name: 17 reactions and 16 genes.
The model file names no subsystems; reactions are grouped by the subsystem or pathway that their identifiers have in BiGG, VMH, KEGG or MetaCyc, so a group may be only a fragment of its pathway.

- (R)-2,3-Dihydroxy-3-methylbutanoate → 3-Methyl-2-oxobutanoate + H2O in the cytosol. Dihydroxy-acid dehydratase (2,3-dihydroxy-3-methylbutanoate) (EC 4.2.1.9), encoded by PIEJJB_00903. Rhea 24809, 24810; KEGG R04441; MetaNetX MNXR97358.
- 3-Methyl-2-oxobutanoate + Acetyl-CoA + H2O → 3-Carboxy-3-hydroxy-4-methylpentanoate + CoA + H+ in the cytosol. 2-isopropylmalate synthase (EC 2.3.3.13), encoded by PIEJJB_00753 or PIEJJB_00892. Rhea 21524, 21525; KEGG R01213; MetaNetX MNXR100879.
- 2-Isopropylmaleate + H2O ⇌ 3-Carboxy-3-hydroxy-4-methylpentanoate in the cytosol. 2-isopropylmalate hydratase (EC 4.2.1.33), encoded by PIEJJB_00860 and PIEJJB_00861. Rhea 16293, 16294; KEGG R03968; MetaNetX MNXR100826.
- 2-Oxoglutarate + L-Valine ⇌ 3-Methyl-2-oxobutanoate + L-Glutamate in the cytosol. Valine transaminase (EC 2.6.1.42, 2.6.1.6), encoded by PIEJJB_00097 or PIEJJB_00211 or PIEJJB_00893. Rhea 24813, 24814; KEGG R01214; MetaNetX MNXR96230.
- 3-Methyl-2-oxobutanoate + L-Alanine ⇌ Pyruvate + L-Valine in the cytosol. Valine-pyruvate aminotransferase (EC 2.6.1.66), encoded by PIEJJB_02204 or PIEJJB_02357. Rhea 22912, 22913; KEGG R01215; MetaNetX MNXR105217.
- 2-Oxobutanoate + H+ + Pyruvate → (S)-2-Aceto-2-hydroxybutanoate + CO2 in the cytosol. 2-aceto-2-hydroxybutanoate synthase (EC 2.2.1.6), encoded by PIEJJB_00897 or (PIEJJB_00896 and PIEJJB_01809). Rhea 27654, 27655; KEGG R08648; MetaNetX MNXR95260.
- (S)-2-Aceto-2-hydroxybutanoate + H+ + NADPH ⇌ (R)-2,3-Dihydroxy-3-methylpentanoate + NADP+ in the cytosol. Ketol-acid reductoisomerase (2-Acetolactate) (EC 1.1.1.86), encoded by PIEJJB_00895. Rhea 13493, 13494; MetaNetX MNXR100902.
- (R)-2,3-Dihydroxy-3-methylpentanoate → (S)-3-Methyl-2-oxopentanoate + H2O in the cytosol. Dihydroxy-acid dehydratase (2,3-dihydroxy-3-methylpentanoate) (EC 4.2.1.9), encoded by PIEJJB_00903. Rhea 27694, 27695; KEGG R05070; MetaNetX MNXR97359.
- 2-Oxoglutarate + L-Isoleucine ⇌ (S)-3-Methyl-2-oxopentanoate + L-Glutamate in the cytosol. Isoleucine transaminase (EC 2.6.1.42), encoded by PIEJJB_00211 or PIEJJB_00893. Rhea 24801, 24802; KEGG R02199; MetaNetX MNXR96228.
- 2-Oxoglutarate + L-Leucine ⇌ 4-Methyl-2-oxopentanoate + L-Glutamate in the cytosol. Leucine transaminase (EC 2.6.1.42, 2.6.1.6, 2.6.1.67), encoded by PIEJJB_00211 or PIEJJB_00893. Rhea 18321, 18322; KEGG R01090; MetaNetX MNXR96229.
- H+ + 2 Pyruvate → (S)-2-Acetolactate + CO2 in the cytosol. Acetolactate synthase (EC 2.2.1.6), encoded by PIEJJB_00896 and PIEJJB_00897. Rhea 25249, 25250; KEGG R00226; MetaNetX MNXR95271.
- (R)-2,3-Dihydroxy-3-methylbutanoate + NADP+ ⇌ (S)-2-Acetolactate + H+ + NADPH in the cytosol. Ketol-acid reductoisomerase (2,3-dihydroxy-3-methylbutanoate) (EC 1.1.1.383, 1.1.1.86), encoded by PIEJJB_00895. Rhea 22068, 22069; KEGG R04439; MetaNetX MNXR97523.
- 3-Carboxy-2-hydroxy-4-methylpentanoate + NAD+ → 3-Carboxy-4-methyl-2-oxopentanoate + H+ + NADH in the cytosol. 3-isopropylmalate dehydrogenase (EC 1.1.1.85), encoded by PIEJJB_00894. Rhea 10892, 10893; KEGG R04426; MetaNetX MNXR100878.
- 3-Carboxy-4-methyl-2-oxopentanoate + H+ → 4-Methyl-2-oxopentanoate + CO2 in the cytosol. 2-Oxo-4-methyl-3-carboxypentanoate decarboxylation (EC 1.1.1.85), spontaneous (no gene). Rhea 25078, 25079; KEGG R01652; MetaNetX MNXR102180.
- 3-Carboxy-2-hydroxy-4-methylpentanoate ⇌ 2-Isopropylmaleate + H2O in the cytosol. 3-isopropylmalate dehydratase (EC 4.2.1.33), encoded by PIEJJB_00860 and PIEJJB_00861. Rhea 10676, 10677; KEGG R04001; MetaNetX MNXR100827.
- 2-Methyl-3-oxopropanoate + CoA + NAD+ → CO2 + NADH + Propanoyl-CoA in the cytosol. Methylmalonate semialdehyde dehydrogenase (EC 1.2.1.27), no gene assigned. KEGG R00922; MetaNetX MNXR101662.
- L-Threonine → 2-Oxobutanoate + Ammonium in the cytosol. L-threonine deaminase (EC 4.3.1.19), encoded by PIEJJB_01103. Rhea 22108, 22109; KEGG R00996; MetaNetX MNXR104714.

Subsystem: Valine, leucine, and isoleucine metabolism